Pathway: Carbon fixation in photosynthetic organisms - Chlamydia trachomatis D-EC
KEGG pathway ctd00710
Organism: Chlamydia trachomatis D-EC (Prokaryotes > Bacteria > Chlamydiota > Chlamydia)
Derived from the reference map by orthology, which does not show that the pathway is active here.
Class: Metabolism > Energy metabolism

Reductive pentose phosphate cycle (Calvin cycle) (module M00165, partly present)
1) CO2 + D-Ribulose 1,5-bisphosphate => 3-Phospho-D-glycerate. Reaction R00024. No gene is listed for this step.
2) 3-Phospho-D-glycerate => 3-Phospho-D-glyceroyl phosphate. ATP + 3-Phospho-D-glycerate <=> ADP + 3-Phospho-D-glyceroyl phosphate (R01512, EC 2.7.2.3). Catalysed by phosphoglycerate kinase: pgk (CTDEC_0693).
3) 3-Phospho-D-glyceroyl phosphate => D-Glyceraldehyde 3-phosphate. D-Glyceraldehyde 3-phosphate + Orthophosphate + NAD+ <=> 3-Phospho-D-glyceroyl phosphate + NADH + H+ (R01061, EC 1.2.1.12). Catalysed by glyceraldehyde 3-phosphate dehydrogenase (phosphorylating): gapA (CTDEC_0505).
4) D-Glyceraldehyde 3-phosphate <=> Glycerone phosphate (R01015, EC 5.3.1.1). Catalysed by triosephosphate isomerase (TIM): tpiA (CTDEC_0328).
5) D-Glyceraldehyde 3-phosphate + Glycerone phosphate => D-Fructose 1,6-bisphosphate. D-Fructose 1,6-bisphosphate <=> Glycerone phosphate + D-Glyceraldehyde 3-phosphate (R01068, EC 4.1.2.13). Catalysed by fructose-bisphosphate aldolase, class I: dhnA (CTDEC_0215).
6) D-Fructose 1,6-bisphosphate => D-Fructose 6-phosphate. Reaction R00762. No gene is listed for this step.
7) D-Fructose 6-phosphate + D-Glyceraldehyde 3-phosphate <=> D-Erythrose 4-phosphate + D-Xylulose 5-phosphate (R01067, EC 2.2.1.1). Catalysed by transketolase: tktB (CTDEC_0750).
8) D-Erythrose 4-phosphate + Glycerone phosphate => Sedoheptulose 1,7-bisphosphate. Sedoheptulose 1,7-bisphosphate <=> Glycerone phosphate + D-Erythrose 4-phosphate (R01829, EC 4.1.2.13). Catalysed by fructose-bisphosphate aldolase, class I: dhnA.
9) From the product of step 7: D-Erythrose 4-phosphate + D-Fructose 6-phosphate => Sedoheptulose 7-phosphate + D-Glyceraldehyde 3-phosphate. Sedoheptulose 7-phosphate + D-Glyceraldehyde 3-phosphate <=> D-Erythrose 4-phosphate + D-Fructose 6-phosphate (R08575, EC 2.2.1.2). Catalysed by transaldolase: tal (CTDEC_0313).
10) From the product of step 8: Sedoheptulose 1,7-bisphosphate => Sedoheptulose 7-phosphate. Reaction R01845. No gene is listed for this step.
11) Sedoheptulose 7-phosphate + D-Glyceraldehyde 3-phosphate <=> D-Ribose 5-phosphate + D-Xylulose 5-phosphate (R01641, EC 2.2.1.1). Catalysed by transketolase: tktB.
12) D-Ribose 5-phosphate <=> D-Ribulose 5-phosphate (R01056, EC 5.3.1.6). Catalysed by ribose 5-phosphate isomerase A: rpiA (CTDEC_0213).
13) From the product of step 11: D-Xylulose 5-phosphate => D-Ribulose 5-phosphate. D-Ribulose 5-phosphate <=> D-Xylulose 5-phosphate (R01529, EC 5.1.3.1). Catalysed by ribulose-phosphate 3-epimerase: araD (CTDEC_0121).
14) D-Ribulose 5-phosphate => D-Ribulose 1,5-bisphosphate. Reaction R01523. No gene is listed for this step.

Further reactions
  Oxaloacetate => (S)-Malate. (S)-Malate + NAD+ <=> Oxaloacetate + NADH + H+ (R00342, EC 1.1.1.37). Catalysed by malate dehydrogenase: mdhC (CTDEC_0376).
